Carbon fixation in photosynthetic organisms in Blautia sp. CAG:257
Subsystem of 1262756.0 (lanl/friendlyNets), a genome-scale metabolic model of Blautia sp. CAG:257. It holds 3 reactions and 7 genes.
The model file names no subsystems; reactions are grouped by the subsystem or pathway that their identifiers have in BiGG, VMH, KEGG or MetaCyc, so a group may be only a fragment of its pathway.

- Sedoheptulose 1,7-bisphosphate <-> D-Erythrose4-phosphate + Glycerone-phosphate in the cytosol. Sedoheptulose 1,7-bisphosphate D-glyceraldehyde-3-phosphate-lyase (EC 4.1.2.-, 4.1.2.13), encoded by CDA05983.1.
- D-fructose-6-phosphate + Glyceraldehyde3-phosphate <-> D-Xylulose5-phosphate + D-Erythrose4-phosphate in the cytosol. D-Fructose 6-phosphate:D-glyceraldehyde-3-phosphate glycolaldehyde transferase (EC 2.2.1.1), encoded by CDA05970.1 or CDA06127.1 or CDA05435.1 or CDA05436.1 or CDA05969.1 or CDA06126.1.
- 6-O-phosphonato-beta-D-fructofuranose + Phosphate -> H2O + Acetylphosphate + D-Erythrose4-phosphate in the cytosol. D-fructose-6-phosphate D-erythrose-4-phosphate-lyase (adding phosphate, acetyl-phosphate-forming) (EC 4.1.2.22), no gene assigned.